Ubiquinone and other terpenoid-quinone biosynthesis in Salmonella enterica subsp enterica serovar Typhimurium str STm6
Subsystem of AGORA2 Salmonella enterica subsp enterica serovar Typhimurium str STm6, a genome-scale metabolic model of Salmonella enterica subsp enterica serovar Typhimurium str STm6, version 2.01. It holds 22 reactions and 22 genes.

reaction | equation | compartment | EC | gene rule | PMID
2OMMBOX: oxidoreductase | 2-Octaprenyl-3-methyl-6-methoxy-1,4-benzoquinone + NADPH + O2 → H2O + NADP+ + 2-Octaprenyl-3-methyl-5-hydroxy-6-methoxy-1,4-benzoquinone | cytosol | 1.14.13.- | WP_000184633.1 or B575_RS50545 | -
DMQMT2: 3-demethylubiquinone-9 3-o-methyltransferase | S-Adenosyl-L-methionine + 2-Octaprenyl-3-methyl-5-hydroxy-6-methoxy-1,4-benzoquinone ⇌ S-Adenosyl-L-homocysteine + Ubiquinone-8 | cytosol | 2.1.1.64 | B575_RS29790 | -
CHRPL: Chorismate pyruvate lyase | chorismate → 4-hydroxybenzoate + Pyruvate | cytosol | 4.1.3.40 | WP_000019219.1 or B575_RS41095 | -
HBZOPT: Hydroxybenzoate octaprenyltransferase | 4-hydroxybenzoate + all-trans-Octaprenyl diphosphate → 3-Octaprenyl-4-hydroxybenzoate + Diphosphate | cytosol | 2.5.1.39 | B575_RS41100 | -
OPHBDC: Octaprenyl-hydroxybenzoate decarboxylase | 3-Octaprenyl-4-hydroxybenzoate + H+ → 2-Octaprenylphenol + CO2 | cytosol | 4.1.1.- | B575_RS33955 or B575_RS38940 or B575_RS30185 | -
NOPHMO: R04987 | 2-Octaprenylphenol + H+ + NADPH + O2 → 2-Octaprenyl-6-hydroxyphenol + H2O + NADP+ | cytosol | 1.14.13.- | B575_RS33985 | -
OHPHM: 2-octaprenyl-6-hydroxyphenol methylase | 2-Octaprenyl-6-hydroxyphenol + S-Adenosyl-L-methionine → 2-Octaprenyl-6-methoxyphenol + S-Adenosyl-L-homocysteine + H+ | cytosol | 2.1.1.222, 2.1.1.64 | B575_RS29790 | -
2OMPHH: 2-octaprenyl-6-methoxyphenol hydroxylase | 2-Octaprenyl-6-methoxyphenol + O2 → 2-Octaprenyl-6-methoxy-1,4-benzoquinone + H2O | cytosol | 1.14.13.- | B575_RS47555 | -
OMPHHX3: 2-octaprenyl-6-methoxyphenol hydroxylase (anaerobic) | 2-Octaprenyl-6-methoxyphenol + 2 ATP + 3 H2O + NAD+ → 2-Octaprenyl-6-methoxy-1,4-benzoquinol + 2 ADP + 3 H+ + NADH + 2 phosphate | cytosol | 1.14.13.- | - | -
OMBZLM: 2-Octaprenyl-6-methoxy-benzoquinol methylase | 2-Octaprenyl-6-methoxy-1,4-benzoquinol + S-Adenosyl-L-methionine → 2-Octaprenyl-3-methyl-6-methoxy- 1,4-benzoquinol + S-Adenosyl-L-homocysteine + H+ | cytosol | 2.1.1.201 | - | -
OMMBLHX3: 2-Octaprenyl-3-methyl-6-methoxy-1,4-benzoquinol hydroxylase (anaerobic) | 2-Octaprenyl-3-methyl-6-methoxy- 1,4-benzoquinol + 2 ATP + 3 H2O + NAD+ → 2-Octaprenyl-3-methyl-5-hydroxy-6-methoxy-1,4-benzoquinol + 2 ADP + 3 H+ + NADH + 2 phosphate | cytosol | 1.14.13.- | - | -
DMQMT: 3-Dimethylubiquinonol 3-methyltransferase | 2-Octaprenyl-3-methyl-5-hydroxy-6-methoxy-1,4-benzoquinol + S-Adenosyl-L-methionine → S-Adenosyl-L-homocysteine + H+ + Ubiquinol-8 | cytosol | 2.1.1.64 | - | -
OPHHX3: 2-Octaprenylphenol hydroxylase (anaerobic) | 2-Octaprenylphenol + 2 ATP + 3 H2O + NAD+ → 2-Octaprenyl-6-hydroxyphenol + 2 ADP + 3 H+ + NADH + 2 phosphate | cytosol | - | - | -
ICHORS: isochorismate synthase | chorismate ⇌ Isochorismate | cytosol | 5.4.99.6 | B575_RS29955 or B575_RS50160 or (B575_RS29955 or WP_000367601.1) or (WP_000367601.1 or B575_RS29955) | -
SEPHCHS: 2-succinyl-5-enolpyruvyl-6-hydroxy-3-cyclohexene-1-carboxylic-acid synthase | 2-Oxoglutarate + H+ + Isochorismate → 2-Succinyl-5-enolpyruvyl-6-hydroxy-3-cyclohexene-1-carboxylate + CO2 | cytosol | 2.2.1.9 | B575_RS29950 | -
SHCHCS3: 2-succinyl-6-hydroxy-2,4-cyclohexadiene-1-carboxylate synthase | 2-Succinyl-5-enolpyruvyl-6-hydroxy-3-cyclohexene-1-carboxylate → 2-Succinyl-6-hydroxy-2,4-cyclohexadiene-1-carboxylate + Pyruvate | cytosol | 4.2.99.20 | B575_RS29945 or WP_000979146.1 | -
SUCBZS: O-succinylbenzoate-CoA synthase | 2-Succinyl-6-hydroxy-2,4-cyclohexadiene-1-carboxylate → H2O + o-Succinylbenzoate | cytosol | 4.2.1.- | B575_RS29935 or WP_001255561.1 | -
SUCBZL: o-succinylbenzoate-CoA ligase | ATP + CoA + o-Succinylbenzoate → AMP + Diphosphate + O-Succinylbenzoyl-CoA | cytosol | 6.2.1.26 | B575_RS29930 | -
DHNAS: 1,4-dihydroxy-2-naphthoyl-CoA synthase | H+ + O-Succinylbenzoyl-CoA → 1,4-Dihydroxy-2-naphthoyl-CoA + H2O | cytosol | - | B575_RS29940 or B575_RS47245 | -
NPHS: naphthoate synthase | O-Succinylbenzoyl-CoA → CoA + 1,4-Dihydroxy-2-naphthoate | cytosol | 4.1.3.36 | B575_RS29940 or B575_RS47245 | -
DHNAOT4: 1,4-dihydroxy-2-naphthoate octaprenyltransferase | 1,4-Dihydroxy-2-naphthoate + H+ + all-trans-Octaprenyl diphosphate → 2-Demethylmenaquinol 8 + CO2 + Diphosphate | cytosol | 2.5.1.74 | - | -
AMMQLT8: S-adenosylmethione:2-demthylmenaquinole methyltransferase (menaquinone 8) | 2-Demethylmenaquinol 8 + S-Adenosyl-L-methionine → S-Adenosyl-L-homocysteine + H+ + Menaquinol 8 | cytosol | 2.1.1.163 | - | -

Genes: WP_000184633.1, B575_RS50545, B575_RS47555, WP_000019219.1, B575_RS41095, B575_RS29940, B575_RS47245, B575_RS29790, B575_RS41100, B575_RS29955, B575_RS50160, WP_000367601.1, B575_RS33985, B575_RS33955, B575_RS38940, B575_RS30185, B575_RS29950, B575_RS29945, WP_000979146.1, B575_RS29930, B575_RS29935, WP_001255561.1